Organism: Rattus norvegicus
Category: Metabolic
Propagated by homology from PW016318

## Description
Phosphatidylethanolamines (PE) are a class of phospholipids that incorporate a phosphoric acid headgroup into a diacylglycerol backbone. They are the second most abundant phospholipid in eukaryotic cell membranes, and contrary to phosphatidylcholine, it is concentrated with phosphatidylserine in the cell membrane's inner leaflet. In the visualization, all enzymes that are dark green in colour are membrane-localized. The first pathway synthesizes phosphatidylethanolamine from ethanolamine via the Kennedy pathway. First, the cytosol-localized enzyme choline/ethanolamine kinase catalyzes the conversion of choline into phosphocholine. Second, choline-phosphate cytidylyltransferase, localized to the endoplasmic reticulum membrane, catalyzes the conversion of phosphocholine to CDP-choline. Last, choline/ethanolaminephosphotransferase catalyzes phosphatidylcholine biosynthesis from CDP-choline. It requires either magnesium or manganese ions as cofactors. Phosphatidylethanolamine is also synthesized from phosphatidylserine at the mitochondrial inner membrane by phosphatidylserine decarboxylase. Phosphatidylserine, itself, is synthesized using a base-exchange reaction with phosphatidylcholine. This reaction is catalyzed by phosphatidylserine synthase which is located in the endoplasmic reticulum membrane.

## Reactions
1. PC(20:1(11Z)/20:2(11Z,14Z)) + L-Serine => Choline + PS(20:1(11Z)/20:2(11Z,14Z)); catalyst: Phosphatidylserine synthase 1 (Ptdss1); EC 2.7.8.-
2. Transport: PS(20:1(11Z)/20:2(11Z,14Z)) [Endoplasmic Reticulum Membrane] => PS(20:1(11Z)/20:2(11Z,14Z)) [Mitochondrial Inner Membrane]
3. PS(20:1(11Z)/20:2(11Z,14Z)) => PE(20:1(11Z)/20:2(11Z,14Z)) + Carbon dioxide; catalyst: Phosphatidylserine decarboxylase proenzyme, mitochondrial (Pisd)
4. Transport: PE(20:1(11Z)/20:2(11Z,14Z)) [Endoplasmic Reticulum Membrane] => PE(20:1(11Z)/20:2(11Z,14Z)) [Mitochondrial Inner Membrane]
5. Ethanolamine + Adenosine triphosphate => Adenosine diphosphate + Hydrogen Ion + O-Phosphoethanolamine; catalyst: Choline/ethanolamine kinase (Chka); EC 2.7.1.82
6. Cytidine triphosphate + O-Phosphoethanolamine => CDP-Ethanolamine + Pyrophosphate; catalyst: Ethanolamine-phosphate cytidylyltransferase (Pcyt2); EC 2.7.7.14
7. CDP-Ethanolamine + DG(20:1(11Z)/20:2(11Z,14Z)/0:0) => Cytidine monophosphate + PE(20:1(11Z)/20:2(11Z,14Z)); catalyst: Cholinephosphotransferase 1 (Chpt1)

## Linked pathways
Phosphatidylcholine Biosynthesis via PC(20:1(11Z)/20:2(11Z,14Z))

## Proteins
Phosphatidylserine decarboxylase proenzyme, mitochondrial (Pisd, D3ZAW2); Phosphatidylserine synthase 1 (Ptdss1, Q5PQL5); Ethanolamine-phosphate cytidylyltransferase (Pcyt2, O88637); Choline kinase alpha (Chka, Q01134); Cholinephosphotransferase 1 (Chpt1, Q66H21)

## Metabolites
Adenosine diphosphate; Adenosine triphosphate; CDP-Ethanolamine; Carbon dioxide; Choline; Cytidine monophosphate; Cytidine triphosphate; DG(20:1(11Z)/20:2(11Z,14Z)/0:0); Ethanolamine; Hydrogen Ion; L-Serine; O-Phosphoethanolamine; PC(20:1(11Z)/20:2(11Z,14Z)); PE(20:1(11Z)/20:2(11Z,14Z)); PS(20:1(11Z)/20:2(11Z,14Z)); Pyrophosphate

Pathway: Phosphatidylethanolamine Biosynthesis PE(20:1(11Z)/20:2(11Z,14Z)) (SMP0087780, PW088799)